Pentose phosphate pathway in Lactiplantibacillus plantarum WCFS1
Subsystem of LPL_RA2 (Devlin-Moyer/macaw), a genome-scale metabolic model of Lactiplantibacillus plantarum WCFS1. It holds 23 reactions and 28 genes.

- ATP + D-Ribose <=> ADP + D-Ribose 5-phosphate in the system. ATP:D-ribose 5-phosphotransferase (EC 2.7.1.15), encoded by lp_3660 or lp_0500 or lp_2251.
- ATP + D-Ribose 5-phosphate <=> AMP + 5-Phospho-alpha-D-ribose 1-diphosphate in the system. ATP:D-ribose-5-phosphate diphosphotransferase (EC 2.7.6.1), encoded by lp_0471 or lp_2166.
- D-Ribose 5-phosphate <=> D-Ribulose 5-phosphate in the system. D-ribose-5-phosphate aldose-ketose-isomerase (EC 5.3.1.6), encoded by lp_0602.
- NADP+ + 6-Phospho-D-gluconate <=> NADPH + CO2 + H+ + D-Ribulose 5-phosphate in the system. 6-phospho-D-gluconate:NADP+ 2-oxidoreductase (decarboxylating) (EC 1.1.1.44, 1.1.1.351), encoded by lp_1541 or lp_1251.
- D-Ribulose 5-phosphate <=> D-Xylulose 5-phosphate in the system. D-Ribulose-5-phosphate 3-epimerase (EC 5.1.3.1), encoded by lp_1621.
- Orthophosphate + D-Xylulose 5-phosphate <=> H2O + D-Glyceraldehyde 3-phosphate + Acetyl phosphate in the system. D-xylulose 5-phosphate D-glyceraldehyde-3-phosphate-lyase (adding phosphate; acetyl-phosphate-forming) (EC 4.1.2.9), encoded by lp_2659 or lp_3551.
- 2-Deoxy-D-ribose 5-phosphate <=> Acetaldehyde + D-Glyceraldehyde 3-phosphate in the system. 2-deoxy-D-ribose-5-phosphate acetaldehyde-lyase (D-glyceraldehyde-3-phosphate-forming) (EC 4.1.2.4), encoded by lp_0497.
- D-Glyceraldehyde 3-phosphate + Sedoheptulose 7-phosphate <=> D-Ribose 5-phosphate + D-Xylulose 5-phosphate in the system. sedoheptulose-7-phosphate:D-glyceraldehyde-3-phosphate glycolaldehyde transferase (EC 2.2.1.1), encoded by lp_3538 or lp_1083 or lp_3135.
- alpha-D-Ribose 1-phosphate <=> D-Ribose 5-phosphate in the system. D-Ribose 1,5-phosphomutase (EC 5.4.2.2, 5.4.2.7), encoded by lp_0764.
- D-Glyceraldehyde 3-phosphate + beta-D-Fructose 6-phosphate <=> D-Xylulose 5-phosphate + D-Erythrose 4-phosphate in the system. beta-D-Fructose 6-phosphate:D-glyceraldehyde-3-phosphate glycolaldehyde transferase (EC 2.2.1.1), encoded by lp_3538 or lp_1083 or lp_3135.
- D-Glyceraldehyde 3-phosphate + Sedoheptulose 7-phosphate <=> D-Erythrose 4-phosphate + beta-D-Fructose 6-phosphate in the system. sedoheptulose-7-phosphate:D-glyceraldehyde-3-phosphate glyceronetransferase (EC 2.2.1.2), encoded by lp_3539.
- 2-Dehydro-3-deoxy-6-phospho-D-gluconate <=> Pyruvate + D-Glyceraldehyde 3-phosphate in the system. 2-dehydro-3-deoxy-6-phospho-D-gluconate D-glyceraldehyde-3-phosphate-lyase (pyruvate-forming) (EC 4.1.2.14, 4.1.2.55), encoded by lp_0252.
- NAD+ + 6-Phospho-D-gluconate <=> NADH + CO2 + H+ + D-Ribulose 5-phosphate in the system. 6-phospho-D-gluconate:NAD+ 2-oxidoreductase (decarboxylating) (EC 1.1.1.343, 1.1.1.351), encoded by lp_1541 or lp_1251.
- NAD+ + beta-D-Glucose <=> NADH + H+ + D-Glucono-1,5-lactone in the system. beta-D-Glucose:NAD+ 1-oxoreductase (EC 1.1.1.47), encoded by lp_1674 or lp_3033 or lp_3045 or lp_3500.
- NADP+ + beta-D-Glucose <=> NADPH + H+ + D-Glucono-1,5-lactone in the system. beta-D-Glucose:NADP+ 1-oxoreductase (EC 1.1.1.47), encoded by lp_1674 or lp_3033 or lp_3045 or lp_3500.
- ATP + 2-Dehydro-3-deoxy-D-gluconate <=> ADP + 2-Dehydro-3-deoxy-6-phospho-D-gluconate in the system. ATP:2-dehydro-3-deoxy-D-gluconate 6-phosphotransferase (EC 2.7.1.45, 2.7.1.178), encoded by lp_0253.
- D-Glucosaminate-6-phosphate <=> Ammonia + 2-Dehydro-3-deoxy-6-phospho-D-gluconate in the system. D-glucosaminate-6-phosphate ammonia-lyase; (EC 4.3.1.29), encoded by lp_0251.
- NADP+ + D-Gluconic acid <=> NADPH + H+ + 2-Keto-D-gluconic acid in the system. D-gluconate:NADP+ 2-oxidoreductase (EC 1.1.1.215), encoded by lp_0785.
- NADP+ + beta-D-Glucose 6-phosphate <=> NADPH + H+ + D-Glucono-1,5-lactone 6-phosphate in the system. beta-D-glucose-6-phosphate:NADP+ 1-oxoreductase (EC 1.1.1.49, 1.1.1.363), encoded by lp_2681.
- H2O + D-Glucono-1,5-lactone 6-phosphate <=> 6-Phospho-D-gluconate in the system. 6-Phospho-D-glucono-1,5-lactone lactonohydrolase (EC 3.1.1.31), encoded by lp_2219.
- NAD+ + beta-D-Glucose 6-phosphate <=> NADH + H+ + D-Glucono-1,5-lactone 6-phosphate in the system. beta-D-glucose-6-phosphate:NAD+ 1-oxidoreductase (EC 1.1.1.363, 1.1.1.388), encoded by lp_2681.
- ADP + 2-Deoxy-D-ribose 5-phosphate <=> ATP + Deoxyribose in the system. Deoxyribokinase (EC 2.7.1.15), encoded by lp_3660 or lp_0500 or lp_2251.
- ATP + D-Glycerate <=> ADP + 2-Phospho-D-glycerate in the system. ATP:(R)-glycerate 2-phosphotransferase (EC 2.7.1.165), encoded by lp_3266.

Genes: lp_0471, lp_2166, lp_3660, lp_0500, lp_2251, lp_0602, lp_0764, lp_0497, lp_1674, lp_3033, lp_3045, lp_3500, lp_1541, lp_1251, lp_1621, lp_0253, lp_2659, lp_3551, lp_3538, lp_1083, lp_3135, lp_0785, lp_3539, lp_2219, lp_2681, lp_0252, lp_3266, lp_0251